Cardiolipin Biosynthesis CL(10:0/16:0/20:0/i-24:0) (SMP0600087)

Organism: Rattus norvegicus
Category: Metabolite Pathway / Metabolic
Propagated by homology from SMP0178227

Summary:
Cardiolipin (CL) is an important component of the inner mitochondrial membrane where it constitutes about 20% of the total lipid composition. It is essential for the optimal function of numerous enzymes that are involved in mitochondrial energy metabolism (Wikipedia). Cardiolipin biosynthesis occurs mainly in the mitochondria, but there also exists an alternative synthesis route for CDP-diacylglycerol that takes place in the endoplasmic reticulum. This second route may supplement this pathway. All membrane-localized enzymes are coloured dark green in the image. First, dihydroxyacetone phosphate (or glycerone phosphate) from glycolysis is used by the cytosolic enzyme glycerol-3-phosphate dehydrogenase [NAD(+)] to synthesize sn-glycerol 3-phosphate. Second, the mitochondrial outer membrane enzyme glycerol-3-phosphate acyltransferase esterifies an acyl-group to the sn-1 position of sn-glycerol 3-phosphate to form 1-acyl-sn-glycerol 3-phosphate (lysophosphatidic acid or LPA). Third, the enzyme 1-acyl-sn-glycerol-3-phosphate acyltransferase converts LPA into phosphatidic acid (PA or 1,2-diacyl-sn-glycerol 3-phosphate) by esterifying an acyl-group to the sn-2 position of the glycerol backbone. PA is then transferred to the inner mitochondrial membrane to continue cardiolipin synthesis. Fourth, magnesium-dependent phosphatidate cytidylyltransferase catalyzes the conversion of PA into CDP-diacylglycerol. Fifth, CDP-diacylglycerol--glycerol-3-phosphate 3-phosphatidyltransferase synthesizes phosphatidylglycerophosphate (PGP). Sixth, phosphatidylglycerophosphatase and protein-tyrosine phosphatase dephosphorylates PGP to form phosphatidylglycerol (PG). Last, cardiolipin synthase catalyzes the synthesis of cardiolipin by transferring a phosphatidyl group from a second CDP-diacylglycerol to PG. It requires a divalent metal cation cofactor.

References:
PMID 15057822, PMID 22673903, PMID 15489334, PMID 15632090